One subsystem of AGORA 1.03 Edwardsiella tarda ATCC 23685, a genome-scale metabolic model of Edwardsiella tarda ATCC 23685: 13 reactions and 12 genes.

- N6-(1,2-Dicarboxyethyl)-AMP ⇌ AMP + Fumarate in the cytosol. adenylsuccinate lyase (EC 4.3.2.2), encoded by 500638.3.peg.1129.
- (S)-2-[5-Amino-1-(5-phospho-D-ribosyl)imidazole-4-carboxamido]succinate ⇌ 5-Amino-1-(5-Phospho-D-ribosyl)imidazole-4-carboxamide + Fumarate in the cytosol. adenylosuccinate lyase (EC 4.3.2.2), encoded by 500638.3.peg.1129.
- 10-Formyltetrahydrofolate + 5-Amino-1-(5-Phospho-D-ribosyl)imidazole-4-carboxamide ⇌ 5-Formamido-1-(5-phospho-D-ribosyl)imidazole-4-carboxamide + 5,6,7,8-Tetrahydrofolate in the cytosol. Phosphoribosylaminoimidazolecarboxamide Formyltransferase (EC 2.1.2.3), encoded by 500638.3.peg.1.
- Water + IMP ⇌ 5-Formamido-1-(5-phospho-D-ribosyl)imidazole-4-carboxamide in the cytosol. IMP Cyclohydrolase (EC 2.1.2.3, 3.5.4.10), encoded by 500638.3.peg.1.
- L-glutamine + Water + 5-Phospho-alpha-D-ribose 1-diphosphate → L-glutamate(1-) + Diphosphate + 5-Phospho-beta-D-ribosylamine in the cytosol. Glutamine Phosphoribosyldiphosphate Amidotransferase (EC 2.4.2.14), encoded by 500638.3.peg.1554.
- ATP + Glycine + 5-Phospho-beta-D-ribosylamine → ADP + N1-(5-Phospho-D-ribosyl)glycinamide + proton + hydrogenphosphate in the cytosol. phosphoribosylglycinamide synthetase, encoded by 500638.3.peg.2.
- 10-Formyltetrahydrofolate + N1-(5-Phospho-D-ribosyl)glycinamide → N2-Formyl-N1-(5-phospho-D-ribosyl)glycinamide + proton + 5,6,7,8-Tetrahydrofolate in the cytosol. phosphoribosylglycinamide formyltransferase, irreversible, encoded by 500638.3.peg.2049 or 500638.3.peg.662.
- ATP + N2-Formyl-N1-(5-phospho-D-ribosyl)glycinamide + L-glutamine + Water → ADP + 2-(Formamido)-N1-(5-phospho-D-ribosyl)acetamidine + L-glutamate(1-) + proton + hydrogenphosphate in the cytosol. Phosphoribosylformylglycinamidine Synthase (EC 6.3.5.3), encoded by 500638.3.peg.649.
- ATP + 2-(Formamido)-N1-(5-phospho-D-ribosyl)acetamidine → ADP + 5-amino-1-(5-phospho-D-ribosyl)imidazole + 2 proton + hydrogenphosphate in the cytosol. phosphoribosylaminoimidazole synthase (EC 6.3.3.1), encoded by 500638.3.peg.2073.
- 5-amino-1-(5-phospho-D-ribosyl)imidazole + ATP + Bicarbonate → 5-amino-1-(5-phospho-D-ribosyl)imidazole-4-carboxylate + ADP + proton + hydrogenphosphate in the cytosol. Phosphoribosylaminoimidazole carboxylase, encoded by 500638.3.peg.1869 and 500638.3.peg.1870.
- 5-amino-1-(5-phospho-D-ribosyl)imidazole-4-carboxylate + L-aspartate(1-) + ATP → (S)-2-[5-Amino-1-(5-phospho-D-ribosyl)imidazole-4-carboxamido]succinate + ADP + proton + hydrogenphosphate in the cytosol. phosphoribosylaminoimidazolesuccinocarboxamide synthase (EC 6.3.2.6), encoded by 500638.3.peg.2084.
- ATP + Formate + N1-(5-Phospho-D-ribosyl)glycinamide → ADP + N2-Formyl-N1-(5-phospho-D-ribosyl)glycinamide + proton + hydrogenphosphate in the cytosol. GAR transformylase-T (EC 2.1.2, 2.1.2.-), encoded by 500638.3.peg.662.
- ATP + Inosine → ADP + proton + IMP in the cytosol. Insosine Kinase (EC 2.7.1.73), encoded by 500638.3.peg.2001.

Genes: 500638.3.peg.1129, 500638.3.peg.1, 500638.3.peg.1869, 500638.3.peg.1870, 500638.3.peg.2049, 500638.3.peg.662, 500638.3.peg.1554, 500638.3.peg.2001, 500638.3.peg.2, 500638.3.peg.2073, 500638.3.peg.2084, 500638.3.peg.649

Subsystem: Purine synthesis